Drug metabolism - cytochrome P450 in Lacticaseibacillus casei
Subsystem of Lactobacillus casei strain BM-LC14617 (Tjmoutinho/Lactobacillus), a genome-scale metabolic model of Lacticaseibacillus casei. It holds 3 reactions and 2 genes.
The model file names no subsystems; reactions are grouped by the subsystem or pathway that their identifiers have in BiGG, VMH, KEGG or MetaCyc, so a group may be only a fragment of its pathway.

1. 4-hydroxy-5-phenyltetrahydro-1,3-oxazin-2-one:NAD+ oxidoreductase (rxn11838_c), EC 1.1.1.1
   NAD + 4-Hydroxy-5-phenyltetrahydro-1,3-oxazin-2-one ⇌ NADH + H+ + 5-Phenyl-1,3-oxazinane-2,4-dione  (cytosol)
   Genes: 1582__SBML_DOT1SBML_DOT__peg_._1312 or 1582__SBML_DOT1SBML_DOT__peg_._1840

2. alcophosphamide:NAD+ oxidoreductase (rxn11809_c), EC 1.1.1.1
   NADH + H+ + Aldophosphamide ⇌ NAD + Alcophosphamide  (cytosol)
   Genes: 1582__SBML_DOT1SBML_DOT__peg_._1312 or 1582__SBML_DOT1SBML_DOT__peg_._1840

3. 2-phenyl-1,3-propanediol monocarbamate:NAD+ oxidoreductase (rxn11834_c), EC 1.1.1.1
   NAD + 2-Phenyl-1,3-propanediol monocarbamate ⇌ NADH + H+ + 3-Carbamoyl-2-phenylpropionaldehyde  (cytosol)
   Genes: 1582__SBML_DOT1SBML_DOT__peg_._1312 or 1582__SBML_DOT1SBML_DOT__peg_._1840

Genes: 1582__SBML_DOT1SBML_DOT__peg_._1312, 1582__SBML_DOT1SBML_DOT__peg_._1840